Propanoate metabolism in Lactobacillus apis
Subsystem of Lactobacillus apis strain LMG 26964 (Tjmoutinho/Lactobacillus), a genome-scale metabolic model of Lactobacillus apis. It holds 6 reactions and 7 genes.
The model file names no subsystems; reactions are grouped by the subsystem or pathway that their identifiers have in BiGG, VMH, KEGG or MetaCyc, so a group may be only a fragment of its pathway.

1. (S)-2-Methyl-3-oxopropanoyl-CoA:pyruvate carboxyltransferase, EC 2.1.3.1
   Pyruvate + D-methylmalonyl-CoA ⇌ Oxaloacetate + Propionyl-CoA  (cytosol)
   Genes: 303541_._6_._peg_._654

2. Malonyl-CoA:pyruvate carboxytransferase, EC 2.1.3.1
   Pyruvate + Malonyl-CoA ⇌ Acetyl-CoA + Oxaloacetate  (cytosol)
   Genes: 303541_._6_._peg_._654

3. propanoyl-CoA:phosphate propanoyltransferase, EC 2.3.1.-, 2.3.1.222, 2.3.1.8
   Phosphate + Propionyl-CoA ⇌ CoA + Propionyl phosphate  (cytosol)
   Genes: 303541_._6_._peg_._202

4. ATP:propanoate phosphotransferase, EC 2.7.2.1, 2.7.2.15
   ATP + Propionate ⇌ ADP + Propionyl phosphate  (cytosol)
   Genes: 303541_._6_._peg_._236

5. 3-oxopropanoate:NADP+ oxidoreductase (CoA-malonylating), EC 1.2.1.-, 1.2.1.18, 1.2.1.75
   NADP + CoA + 3-Oxopropanoate ⇌ NADPH + H+ + Malonyl-CoA  (cytosol)
   Genes: 303541_._6_._peg_._1056

6. 2-Hydroxybutyrate:NAD+ oxidoreductase, EC 1.1.1.27
   NAD + 2-Hydroxybutyrate ⇌ NADH + H+ + 2-Oxobutyrate  (cytosol)
   Genes: 303541_._6_._peg_._1238 or 303541_._6_._peg_._499 or 303541_._6_._peg_._758

Genes: 303541_._6_._peg_._654, 303541_._6_._peg_._1056, 303541_._6_._peg_._202, 303541_._6_._peg_._236, 303541_._6_._peg_._1238, 303541_._6_._peg_._499, 303541_._6_._peg_._758